Pathway: Butanoate metabolism - Pseudomonas aeruginosa MTB-1
KEGG pathway paem00650
Organism: Pseudomonas aeruginosa MTB-1 (Prokaryotes > Bacteria > other Gammaproteobacteria > Pseudomonas)
The steps and any description are KEGG's general ones. This genome's genes are matched to them by orthology.
Class: Metabolism > Carbohydrate metabolism

Ketone body biosynthesis, acetyl-CoA => acetoacetate/3-hydroxybutyrate/acetone (module M00088, partly present):
(1) Acetyl-CoA <=> Acetoacetyl-CoA. 2 Acetyl-CoA <=> CoA + Acetoacetyl-CoA (R00238, EC 2.3.1.9). Catalysed by acetyl-CoA C-acetyltransferase: U769_05215, U769_12450, U769_15275, U769_17040, U769_26270.
(2) Acetoacetyl-CoA + Acetyl-CoA => (S)-3-Hydroxy-3-methylglutaryl-CoA. Reaction R01978. No gene is listed for this step.
(3) (S)-3-Hydroxy-3-methylglutaryl-CoA => Acetoacetate + Acetyl-CoA. (S)-3-Hydroxy-3-methylglutaryl-CoA <=> Acetyl-CoA + Acetoacetate (R01360, EC 4.1.3.4). Catalysed by hydroxymethylglutaryl-CoA lyase: U769_15225.
(4) Acetoacetate <=> (R)-3-Hydroxybutanoate. (R)-3-Hydroxybutanoate + NAD+ <=> Acetoacetate + NADH + H+ (R01361, EC 1.1.1.30). Catalysed by 3-hydroxybutyrate dehydrogenase: U769_15265.
(5) From the product of step 3: Acetoacetate => Acetone. Reaction R01366. No gene is listed for this step.

Further reactions:
- 4-Aminobutanoate <=> Succinate semialdehyde. 4-Aminobutanoate + 2-Oxoglutarate <=> Succinate semialdehyde + L-Glutamate (R01648, EC 2.6.1.19). Catalysed by 5-aminovalerate/4-aminobutyrate aminotransferase: U769_01365.
- Succinate semialdehyde => Succinate. Succinate semialdehyde + NAD+ + H2O <=> Succinate + NADH + H+ (R00713, EC 1.2.1.16). Catalysed by succinate-semialdehyde dehydrogenase / glutarate-semialdehyde dehydrogenase: gabD (U769_01360).
- Succinate semialdehyde => Succinate. Succinate semialdehyde + NADP+ + H2O <=> Succinate + NADPH + H+ (R00714, EC 1.2.1.16, 1.2.1.79). Catalysed by succinate-semialdehyde dehydrogenase / glutarate-semialdehyde dehydrogenase: gabD.
- Acetoacetate <=> Acetoacetyl-CoA. Succinyl-CoA + Acetoacetate <=> Succinate + Acetoacetyl-CoA (R00410, EC 2.8.3.5). Catalysed by 3-oxoacid CoA-transferase subunit A: U769_15285; 3-oxoacid CoA-transferase subunit B: U769_15280.
- Acetoacetate => Acetoacetyl-CoA. ATP + Acetoacetate + CoA <=> AMP + Diphosphate + Acetoacetyl-CoA (R01357, EC 6.2.1.16). Catalysed by acetoacetyl-CoA synthetase: U769_15295.
- Succinate <=> Fumarate. Quinone + Succinate <=> Hydroquinone + Fumarate (R02164, EC 1.3.5.1). Catalysed by succinate dehydrogenase flavoprotein subunit: sdhA (U769_17825); succinate dehydrogenase iron-sulfur subunit: sdhB (U769_17820); succinate dehydrogenase cytochrome b subunit: U769_17835; succinate dehydrogenase membrane anchor subunit: U769_17830.
- Pyruvate => (S)-2-Acetolactate. (S)-2-Acetolactate + CO2 <=> 2 Pyruvate (R00226, EC 2.2.1.6). Catalysed by acetolactate synthase I/II/III large subunit: U769_03925, U769_15100, U769_18675, U769_25800; acetolactate synthase I/III small subunit: U769_25795.
- (R)-Acetoin <=> (R,R)-Butane-2,3-diol. (R,R)-Butane-2,3-diol + NAD+ <=> (R)-Acetoin + NADH + H+ (R02946, EC 1.1.1.4). Catalysed by (R,R)-butanediol dehydrogenase / meso-butanediol dehydrogenase / diacetyl reductase: U769_04080, U769_04340; meso-butanediol dehydrogenase / (S,S)-butanediol dehydrogenase / diacetyl reductase: U769_04105.
- Diacetyl => (R)-Acetoin. (R)-Acetoin + NAD+ <=> Diacetyl + NADH + H+ (R02855, EC 1.1.1.303). Catalysed by (R,R)-butanediol dehydrogenase / meso-butanediol dehydrogenase / diacetyl reductase: U769_04080, U769_04340; meso-butanediol dehydrogenase / (S,S)-butanediol dehydrogenase / diacetyl reductase: U769_04105.
- Diacetyl => (S)-Acetoin. Diacetyl + NADH + H+ <=> (S)-Acetoin + NAD+ (R09078, EC 1.1.1.304). Catalysed by meso-butanediol dehydrogenase / (S,S)-butanediol dehydrogenase / diacetyl reductase: U769_04105.
- (S)-Acetoin <=> (S,S)-Butane-2,3-diol. (S,S)-Butane-2,3-diol + NAD+ <=> (S)-Acetoin + NADH + H+ (R03707, EC 1.1.1.76). Catalysed by meso-butanediol dehydrogenase / (S,S)-butanediol dehydrogenase / diacetyl reductase: U769_04105.
- Butanoyl-CoA => Crotonoyl-CoA. Butanoyl-CoA + FAD <=> FADH2 + Crotonoyl-CoA (R01175, EC 1.3.8.1). Catalysed by butyryl-CoA dehydrogenase: U769_12455.
- Crotonoyl-CoA => Butanoyl-CoA. Butanoyl-CoA + NAD+ <=> Crotonoyl-CoA + NADH + H+ (R01171, EC 1.3.1.44). Catalysed by enoyl-[acyl-carrier protein] reductase / trans-2-enoyl-CoA reductase (NAD+): U769_10185.
- Crotonoyl-CoA <=> (S)-3-Hydroxybutanoyl-CoA. (S)-3-Hydroxybutanoyl-CoA <=> Crotonoyl-CoA + H2O (R03026, EC 4.2.1.17). Catalysed by enoyl-CoA hydratase: U769_06935, U769_17600; 3-hydroxyacyl-CoA dehydrogenase / enoyl-CoA hydratase / 3-hydroxybutyryl-CoA epimerase: U769_17035; 3-hydroxyacyl-CoA dehydrogenase / enoyl-CoA hydratase / 3-hydroxybutyryl-CoA epimerase / enoyl-CoA isomerase: fadB (U769_09860).
- (S)-3-Hydroxybutanoyl-CoA <=> Acetoacetyl-CoA. (S)-3-Hydroxybutanoyl-CoA + NAD+ <=> Acetoacetyl-CoA + NADH + H+ (R01975, EC 1.1.1.35). Catalysed by 3-hydroxyacyl-CoA dehydrogenase / enoyl-CoA hydratase / 3-hydroxybutyryl-CoA epimerase: U769_17035; 3-hydroxyacyl-CoA dehydrogenase / enoyl-CoA hydratase / 3-hydroxybutyryl-CoA epimerase / enoyl-CoA isomerase: fadB.
- (S)-3-Hydroxybutanoyl-CoA <=> Acetoacetyl-CoA. (S)-3-Hydroxybutanoyl-CoA + NADP+ <=> Acetoacetyl-CoA + NADPH + H+ (R01976, EC 1.1.1.157). Catalysed by 3-hydroxybutyryl-CoA dehydrogenase: U769_06940, U769_17605.
- (S)-3-Hydroxybutanoyl-CoA <=> (R)-3-Hydroxybutanoyl-CoA (R03276, EC 5.1.2.3). Catalysed by 3-hydroxyacyl-CoA dehydrogenase / enoyl-CoA hydratase / 3-hydroxybutyryl-CoA epimerase: U769_17035; 3-hydroxyacyl-CoA dehydrogenase / enoyl-CoA hydratase / 3-hydroxybutyryl-CoA epimerase / enoyl-CoA isomerase: fadB.
- (R)-3-Hydroxybutanoyl-CoA <=> Crotonoyl-CoA. (R)-3-Hydroxybutanoyl-CoA <=> Crotonoyl-CoA + H2O (R03027, EC 4.2.1.55). Catalysed by 3-hydroxybutyryl-CoA dehydratase: U769_08350.
- (R)-3-Hydroxybutanoyl-CoA <=> Poly-beta-hydroxybutyrate. n (R)-3-Hydroxybutanoyl-CoA <=> Poly-beta-hydroxybutyrate + n CoA (R04254, EC 2.3.1.304). Catalysed by poly[(R)-3-hydroxyalkanoate] polymerase subunit PhaC: U769_27655, U769_27665.
- 2-Hydroxyglutarate <=> 2-Hydroxyglutaryl-CoA. Acetyl-CoA + 2-Hydroxyglutarate <=> Acetate + 2-Hydroxyglutaryl-CoA (R04000, EC 2.8.3.12). Catalysed by glutaconate CoA-transferase, subunit A: U769_01130; glutaconate CoA-transferase, subunit B: U769_01135.
- Succinyl-CoA <=> Succinate. Succinyl-CoA + Acetate <=> Acetyl-CoA + Succinate (R10343, EC 2.8.3.18). Catalysed by succinyl-CoA:acetate CoA-transferase: U769_29920.
- meso-2,3-Butanediol <=> (S)-Acetoin. meso-2,3-Butanediol + NAD+ <=> (S)-Acetoin + NADH + H+ (R10504, EC 1.1.1.-). Catalysed by (R,R)-butanediol dehydrogenase / meso-butanediol dehydrogenase / diacetyl reductase: U769_04080, U769_04340.
- meso-2,3-Butanediol <=> (R)-Acetoin. meso-2,3-Butanediol + NAD+ <=> (R)-Acetoin + NADH + H+ (R10505, EC 1.1.1.-). Catalysed by meso-butanediol dehydrogenase / (S,S)-butanediol dehydrogenase / diacetyl reductase: U769_04105.

Compounds on the reference map, across all species:
Pyruvate; Acetyl-CoA; L-Glutamate; 2-Oxoglutarate; Succinate; Succinyl-CoA; Fumarate; Methanol; Butanoyl-CoA; Acetoacetate; Acetone; Succinate semialdehyde; Butanoic acid; Acetoacetyl-CoA; 4-Aminobutanoate; (S)-3-Hydroxy-3-methylglutaryl-CoA; (R)-Malate; Diacetyl; (R)-Acetoin; Crotonoyl-CoA; 4-Hydroxybutanoic acid; (R)-3-Hydroxybutanoate; (S)-3-Hydroxybutanoyl-CoA; Maleic acid; Butanal; (S)-Acetoin; Propan-2-ol; Vinylacetyl-CoA; Glutaconyl-1-CoA; Butanoylphosphate; 2-Hydroxyglutarate; (R,R)-Butane-2,3-diol; (S,S)-Butane-2,3-diol; 2-Hydroxyglutaryl-CoA; (R)-3-Hydroxybutanoyl-CoA; (R)-3-((R)-3-Hydroxybutanoyloxy)butanoate; (S)-2-Acetolactate; 1-Butanol; Poly-beta-hydroxybutyrate; 3-Butynoate; 3-Butyn-1-al; 3-Butyn-1-ol; 4-Hydroxybutyryl-CoA; Methyl acetate; meso-2,3-Butanediol; Propane; Butane

Related pathways:
- Glycolysis / Gluconeogenesis; Citrate cycle (TCA cycle); Alanine, aspartate and glutamate metabolism; Arginine and proline metabolism; Pyruvate metabolism; Vitamin B6 metabolism
